# De Novo Triacylglycerol Biosynthesis TG(i-21:0/12:0/i-15:0) (SMP0107582, PW108623)

Organism: Rattus norvegicus
Category: Metabolic

## Description
A triglyceride (TG, triacylglycerol, TAG, or triacylglyceride) is an ester derived from glycerol and three fatty acids. Triglycerides are the main constituents of body fat in humans and other animals, as well as vegetable fat. They are also present in the blood to enable the bidirectional transference of adipose fat and blood glucose from the liver, and are a major component of human skin oils (Wikipedia). De novo biosynthesis of triglycerides is also known as the phosphatidic acid pathway, and it is mainly associated with the liver and adipose tissue. All membrane-localized enzymes are coloured dark green in the image. First, dihydroxyacetone phosphate (or glycerone phosphate) from glycolysis is used by the cytosolic enzyme glycerol-3-phosphate dehydrogenase [NAD(+)] to synthesize sn-glycerol 3-phosphate. Second, the mitochondrial outer membrane enzyme glycerol-3-phosphate acyltransferase esterifies an acyl-group to the sn-1 position of sn-glycerol 3-phosphate to form 1-acyl-sn-glycerol 3-phosphate (lysophosphatidic acid or LPA). The next three steps are localized to the endoplasmic reticulum membrane. The enzyme 1-acyl-sn-glycerol-3-phosphate acyltransferase converts LPA into phosphatidic acid (1,2-diacyl-sn-glycerol 3-phosphate) by esterifying an acyl-group to the sn-2 position of the glycerol backbone. Next, magnesium-dependent phosphatidate phosphatase catalyzes the conversion of phosphatidic acid into diacylglycerol. Last, the enzyme diacylglycerol O-acyltransferase synthesizes triacylglycerol from diacylglycerol and a fatty acyl-CoA.

## Proteins
Glycerol-3-phosphate dehydrogenase [NAD(+)] (Gpd1l, D3ZAP9); Glycerol-3-phosphate acyltransferase 2, mitochondrial (Gpat2, D3ZI76); 1-acylglycerol-3-phosphate O-acyltransferase 1; Lipin 2; Diacylglycerol O-acyltransferase 1 (Dgat1, Q9ERM3)

## Metabolites
Coenzyme A; DG(i-21:0/12:0/0:0); Dihydroxyacetone phosphate; Glycerol 3-phosphate; Hydrogen Ion; Isoheneicosanoyl-CoA; Isopentadecanoyl-CoA; LPA(i-21:0/0:0); Lauroyl-CoA; NAD; NADH; PA(i-21:0/12:0); Phosphate; TG(i-21:0/12:0/i-15:0); Water

## Reactions
1. NADH + Dihydroxyacetone phosphate + Hydrogen Ion => NAD + Glycerol 3-phosphate; catalyst: Glycerol-3-phosphate dehydrogenase [NAD(+)], cytoplasmic (Gpd1l)
2. Isoheneicosanoyl-CoA + Glycerol 3-phosphate => Coenzyme A + LPA(i-21:0/0:0); catalyst: Glycerol-3-phosphate acyltransferase 2, mitochondrial (Gpat2)
3. Transport: LPA(i-21:0/0:0) [Mitochondrial Outer Membrane] => LPA(i-21:0/0:0) [Endoplasmic Reticulum Membrane]
4. LPA(i-21:0/0:0) + Lauroyl-CoA => Coenzyme A + PA(i-21:0/12:0); catalyst: 1-acylglycerol-3-phosphate O-acyltransferase 1
5. Water + PA(i-21:0/12:0) => DG(i-21:0/12:0/0:0) + Phosphate; catalyst: Lipin 2
6. DG(i-21:0/12:0/0:0) + Isopentadecanoyl-CoA => Coenzyme A + TG(i-21:0/12:0/i-15:0); catalyst: Diacylglycerol O-acyltransferase (Dgat1)

## Linked pathways
Glycolysis via Dihydroxyacetone phosphate